A KEGG organism pathway
Organism: Heyndrickxia coagulans 36D1 (Prokaryotes > Bacteria > Bacilli > Heyndrickxia)
Genes are placed on KEGG's reference pathway by orthology. The organism may not use every step.

[Reaction sequence 1 (genes listed for only part of it)]
(1) L-Leucine <=> 4-Methyl-2-oxopentanoate. L-Leucine + 2-Oxoglutarate <=> 4-Methyl-2-oxopentanoate + L-Glutamate (R01090, EC 2.6.1.42). Catalysed by branched-chain amino acid aminotransferase: Bcoa_1367.
(2) 4-Methyl-2-oxopentanoate + Enzyme N6-(lipoyl)lysine => [Dihydrolipoyllysine-residue (2-methylpropanoyl)transferase] S-(3-methylbutanoyl)dihydrolipoyllysine. 4-Methyl-2-oxopentanoate + Thiamin diphosphate <=> 3-Methyl-1-hydroxybutyl-ThPP + CO2 (R07601, EC 1.2.4.4). Catalysed by 2-oxoisovalerate dehydrogenase E1 component subunit alpha: Bcoa_2875; 2-oxoisovalerate dehydrogenase E1 component subunit beta: Bcoa_2876. Then: 3-Methyl-1-hydroxybutyl-ThPP + Enzyme N6-(lipoyl)lysine <=> [Dihydrolipoyllysine-residue (2-methylpropanoyl)transferase] S-(3-methylbutanoyl)dihydrolipoyllysine + Thiamin diphosphate (R07602, EC 1.2.4.4). Catalysed by 2-oxoisovalerate dehydrogenase E1 component subunit alpha: Bcoa_2875; 2-oxoisovalerate dehydrogenase E1 component subunit beta: Bcoa_2876.
(3) [Dihydrolipoyllysine-residue (2-methylpropanoyl)transferase] S-(3-methylbutanoyl)dihydrolipoyllysine => 3-Methylbutanoyl-CoA + Enzyme N6-(dihydrolipoyl)lysine. 3-Methylbutanoyl-CoA + Enzyme N6-(dihydrolipoyl)lysine <=> CoA + [Dihydrolipoyllysine-residue (2-methylpropanoyl)transferase] S-(3-methylbutanoyl)dihydrolipoyllysine (R04097, EC 2.3.1.168). Catalysed by 2-oxoisovalerate dehydrogenase E2 component (dihydrolipoyl transacylase): Bcoa_2877.
(4) Enzyme N6-(dihydrolipoyl)lysine => Enzyme N6-(lipoyl)lysine. Enzyme N6-(dihydrolipoyl)lysine + NAD+ <=> Enzyme N6-(lipoyl)lysine + NADH + H+ (R07618, EC 1.8.1.4). Catalysed by dihydrolipoyl dehydrogenase: Bcoa_0220, Bcoa_2874, Bcoa_3110.
(5) From the product of step 3: 3-Methylbutanoyl-CoA => 3-Methylcrotonyl-CoA. 3-Methylbutanoyl-CoA + FAD <=> 3-Methylcrotonyl-CoA + FADH2 (R04095, EC 1.3.8.7). Catalysed by acyl-CoA dehydrogenase: Bcoa_1013.
(6) 3-Methylcrotonyl-CoA => 3-Methylglutaconyl-CoA. Reaction R04138. No gene is listed for this step.
(7) 3-Methylglutaconyl-CoA <=> (S)-3-Hydroxy-3-methylglutaryl-CoA. Reaction R02085. No gene is listed for this step.
(8) (S)-3-Hydroxy-3-methylglutaryl-CoA => Acetoacetate. (S)-3-Hydroxy-3-methylglutaryl-CoA <=> Acetyl-CoA + Acetoacetate (R01360, EC 4.1.3.4). Catalysed by hydroxymethylglutaryl-CoA lyase: Bcoa_1873.

[Further reactions]
- L-Leucine <=> 4-Methyl-2-oxopentanoate. L-Leucine + H2O + NAD+ <=> 4-Methyl-2-oxopentanoate + Ammonia + NADH + H+ (R01088, EC 1.4.1.9). Catalysed by leucine dehydrogenase: Bcoa_2873.
- 3-Methyl-2-oxobutanoic acid + Thiamin diphosphate => 2-Methyl-1-hydroxypropyl-ThPP. 3-Methyl-2-oxobutanoic acid + Thiamin diphosphate <=> 2-Methyl-1-hydroxypropyl-ThPP + CO2 (R07599, EC 1.2.4.4). Catalysed by 2-oxoisovalerate dehydrogenase E1 component subunit alpha: Bcoa_2875; 2-oxoisovalerate dehydrogenase E1 component subunit beta: Bcoa_2876.
- 2-Methyl-1-hydroxypropyl-ThPP + Enzyme N6-(lipoyl)lysine <=> [Dihydrolipoyllysine-residue (2-methylpropanoyl)transferase] S-(2-methylpropanoyl)dihydrolipoyllysine + Thiamin diphosphate (R07600, EC 1.2.4.4). Catalysed by 2-oxoisovalerate dehydrogenase E1 component subunit alpha: Bcoa_2875; 2-oxoisovalerate dehydrogenase E1 component subunit beta: Bcoa_2876.
- (S)-3-Methyl-2-oxopentanoic acid + Thiamin diphosphate => 2-Methyl-1-hydroxybutyl-ThPP. (S)-3-Methyl-2-oxopentanoic acid + Thiamin diphosphate <=> 2-Methyl-1-hydroxybutyl-ThPP + CO2 (R07603, EC 1.2.4.4). Catalysed by 2-oxoisovalerate dehydrogenase E1 component subunit alpha: Bcoa_2875; 2-oxoisovalerate dehydrogenase E1 component subunit beta: Bcoa_2876.
- Enzyme N6-(lipoyl)lysine + 2-Methyl-1-hydroxybutyl-ThPP => [Dihydrolipoyllysine-residue (2-methylpropanoyl)transferase] S-(2-methylbutanoyl)dihydrolipoyllysine + Thiamin diphosphate. 2-Methyl-1-hydroxybutyl-ThPP + Enzyme N6-(lipoyl)lysine <=> [Dihydrolipoyllysine-residue (2-methylpropanoyl)transferase] S-(2-methylbutanoyl)dihydrolipoyllysine + Thiamin diphosphate (R07604, EC 1.2.4.4). Catalysed by 2-oxoisovalerate dehydrogenase E1 component subunit alpha: Bcoa_2875; 2-oxoisovalerate dehydrogenase E1 component subunit beta: Bcoa_2876.
- [Dihydrolipoyllysine-residue (2-methylpropanoyl)transferase] S-(2-methylbutanoyl)dihydrolipoyllysine => (S)-2-Methylbutanoyl-CoA + Enzyme N6-(dihydrolipoyl)lysine. (S)-2-Methylbutanoyl-CoA + Enzyme N6-(dihydrolipoyl)lysine <=> CoA + [Dihydrolipoyllysine-residue (2-methylpropanoyl)transferase] S-(2-methylbutanoyl)dihydrolipoyllysine (R03174, EC 2.3.1.168). Catalysed by 2-oxoisovalerate dehydrogenase E2 component (dihydrolipoyl transacylase): Bcoa_2877.
- (S)-2-Methylbutanoyl-CoA => 2-Methylbut-2-enoyl-CoA. (S)-2-Methylbutanoyl-CoA + Acceptor <=> 2-Methylbut-2-enoyl-CoA + Reduced acceptor (R03172, EC 1.3.8.1, 1.3.8.7). Catalysed by butyryl-CoA dehydrogenase: Bcoa_1422; acyl-CoA dehydrogenase: Bcoa_1013.
- (2S,3S)-3-Hydroxy-2-methylbutanoyl-CoA <=> 2-Methylacetoacetyl-CoA. (2S,3S)-3-Hydroxy-2-methylbutanoyl-CoA + NAD+ <=> 2-Methylacetoacetyl-CoA + NADH + H+ (R04203, EC 1.1.1.35). Catalysed by 3-hydroxyacyl-CoA dehydrogenase: Bcoa_0582.
- 2-Methylacetoacetyl-CoA => Propanoyl-CoA + Acetyl-CoA. Propanoyl-CoA + Acetyl-CoA <=> CoA + 2-Methylacetoacetyl-CoA (R00927, EC 2.3.1.16). Catalysed by acetyl-CoA acyltransferase: Bcoa_3100, Bcoa_2269.
- Acetyl-CoA <=> Acetoacetyl-CoA. 2 Acetyl-CoA <=> CoA + Acetoacetyl-CoA (R00238, EC 2.3.1.16, 2.3.1.9). Catalysed by acetyl-CoA C-acetyltransferase: Bcoa_1059, Bcoa_1420; acetyl-CoA acyltransferase: Bcoa_3100, Bcoa_2269.
- Acetyl-CoA + Acetoacetyl-CoA => (S)-3-Hydroxy-3-methylglutaryl-CoA. (S)-3-Hydroxy-3-methylglutaryl-CoA + CoA <=> Acetyl-CoA + H2O + Acetoacetyl-CoA (R01978, EC 2.3.3.10). Catalysed by hydroxymethylglutaryl-CoA synthase: Bcoa_1061.
- [Dihydrolipoyllysine-residue (2-methylpropanoyl)transferase] S-(2-methylpropanoyl)dihydrolipoyllysine => 2-Methylpropanoyl-CoA + Enzyme N6-(dihydrolipoyl)lysine. 2-Methylpropanoyl-CoA + Enzyme N6-(dihydrolipoyl)lysine <=> CoA + [Dihydrolipoyllysine-residue (2-methylpropanoyl)transferase] S-(2-methylpropanoyl)dihydrolipoyllysine (R02662, EC 2.3.1.168). Catalysed by 2-oxoisovalerate dehydrogenase E2 component (dihydrolipoyl transacylase): Bcoa_2877.
- 2-Methylpropanoyl-CoA => 2-Methylprop-2-enoyl-CoA. 2-Methylpropanoyl-CoA + Acceptor <=> 2-Methylprop-2-enoyl-CoA + Reduced acceptor (R02661, EC 1.3.8.1, 1.3.8.7). Catalysed by butyryl-CoA dehydrogenase: Bcoa_1422; acyl-CoA dehydrogenase: Bcoa_1013.
- (S)-3-Hydroxyisobutyrate <=> (S)-Methylmalonate semialdehyde. (S)-3-Hydroxyisobutyrate + NAD+ <=> (S)-Methylmalonate semialdehyde + NADH + H+ (R05066, EC 1.1.1.31). Catalysed by 3-hydroxyisobutyrate dehydrogenase: Bcoa_0240, Bcoa_3088.
- (S)-Methylmalonate semialdehyde => Methylmalonate. (S)-Methylmalonate semialdehyde + NAD+ + H2O <=> Methylmalonate + NADH + H+ (R03869, EC 1.2.1.3). Catalysed by aldehyde dehydrogenase (NAD+): Bcoa_2072, Bcoa_3250, Bcoa_2834.
- Acetoacetate => Acetoacetyl-CoA. ATP + Acetoacetate + CoA <=> AMP + Diphosphate + Acetoacetyl-CoA (R01357, EC 6.2.1.16). Catalysed by acetoacetyl-CoA synthetase: Bcoa_0296.
- L-Valine <=> 3-Methyl-2-oxobutanoic acid. L-Valine + 2-Oxoglutarate <=> 3-Methyl-2-oxobutanoic acid + L-Glutamate (R01214, EC 2.6.1.42). Catalysed by branched-chain amino acid aminotransferase: Bcoa_1367.
- L-Valine <=> 3-Methyl-2-oxobutanoic acid. L-Valine + H2O + NAD+ <=> 3-Methyl-2-oxobutanoic acid + Ammonia + NADH + H+ (R01434, EC 1.4.1.9). Catalysed by leucine dehydrogenase: Bcoa_2873.
- 2-Methyl-3-oxopropanoate => Propanoyl-CoA. 2-Methyl-3-oxopropanoate + CoA + NAD+ <=> Propanoyl-CoA + CO2 + NADH + H+ (R00922, EC 1.2.1.27). Catalysed by malonate-semialdehyde dehydrogenase (acetylating) / methylmalonate-semialdehyde dehydrogenase: Bcoa_0735.
- L-Isoleucine <=> (S)-3-Methyl-2-oxopentanoic acid. L-Isoleucine + 2-Oxoglutarate <=> (S)-3-Methyl-2-oxopentanoic acid + L-Glutamate (R02199, EC 2.6.1.42). Catalysed by branched-chain amino acid aminotransferase: Bcoa_1367.
- L-3-Aminoisobutanoate <=> (S)-Methylmalonate semialdehyde. L-3-Aminoisobutanoate + 2-Oxoglutarate <=> (S)-Methylmalonate semialdehyde + L-Glutamate (R04188, EC 2.6.1.22). Catalysed by 4-aminobutyrate aminotransferase / (S)-3-amino-2-methylpropionate transaminase / 5-aminovalerate transaminase: Bcoa_1907.

Name of this pathway: Valine, leucine and isoleucine degradation - Heyndrickxia coagulans 36D1
KEGG pathway bag00280
Class: Metabolism > Amino acid metabolism
